One subsystem of EMBL GEMs Bacteroides plebeius DSM 17135, a genome-scale metabolic model of Bacteroides plebeius DSM 17135: 8 reactions and 12 genes.
The model file names no subsystems; reactions are grouped by the subsystem or pathway that their identifiers have in BiGG, VMH, KEGG or MetaCyc, so a group may be only a fragment of its pathway.

- L-Alanine <-> D-Alanine in the cytosol. Alanine racemase (EC 5.1.1.1), encoded by BACPLE_RS06480.
- 2-Oxoglutarate + L-Alanine <-> L-Glutamate + Pyruvate in the cytosol. L-alanine transaminase (EC 2.6.1.2), encoded by BACPLE_RS07440 or BACPLE_RS13125.
- 2-Oxoglutarate + L-Aspartate <-> L-Glutamate + Oxaloacetate in the cytosol. Aspartate transaminase (EC 2.6.1.1), encoded by BACPLE_RS00150 or phnW or BACPLE_RS07440 or BACPLE_RS09360 or BACPLE_RS10140 or BACPLE_RS13125.
- L-Asparagine + H2O -> L-Aspartate + Ammonium in the periplasm. L-asparaginase (EC 3.5.1.38), encoded by BACPLE_RS15550.
- L-Asparagine + H2O -> L-Aspartate + Ammonium in the cytosol. L-asparaginase (EC 3.5.1.38), encoded by BACPLE_RS15550.
- L-Aspartate + ATP + L-Glutamine + H2O -> AMP + L-Asparagine + L-Glutamate + H+ + Diphosphate in the cytosol. Asparagine synthase (glutamine-hydrolysing) (EC 6.3.5.4), encoded by BACPLE_RS10115 or asnB.
- L-Aspartate + ATP + Ammonium -> AMP + L-Asparagine + H+ + Diphosphate in the cytosol. Asparagine synthetase (EC 6.3.1.1), encoded by asnA.
- L-Aspartate + H2O + O2 -> Hydrogen peroxide + Ammonium + Oxaloacetate in the cytosol. L-aspartate oxidase (EC 1.4.3.2), encoded by nadB.

Genes: BACPLE_RS06480, BACPLE_RS07440, BACPLE_RS13125, BACPLE_RS15550, BACPLE_RS10115, asnB, asnA, nadB, BACPLE_RS00150, phnW, BACPLE_RS09360, BACPLE_RS10140

Subsystem: Alanine and Aspartate Metabolism